Pathway: Nucleotide metabolism - Emydura macquarii macquarii (eastern short-necked turtle)
KEGG pathway emq01232
Organism: Emydura macquarii macquarii (eastern short-necked turtle) (Eukaryotes > Animals > Reptiles > Testudines)
Projected from a reference pathway through KEGG orthologs, so not all of it need apply to this organism.
Only part of this genome's gene assignments is listed here.
Class: Pathway map

Adenine ribonucleotide biosynthesis, IMP => ADP,ATP (module M00049, complete in this genome)
1. IMP => N6-(1,2-Dicarboxyethyl)-AMP. GTP + IMP + L-Aspartate <=> GDP + Orthophosphate + N6-(1,2-Dicarboxyethyl)-AMP (R01135, EC 6.3.4.4). Catalysed by adenylosuccinate synthase: ADSS1 (137157599), ADSS2 (137157831).
2. N6-(1,2-Dicarboxyethyl)-AMP => AMP. N6-(1,2-Dicarboxyethyl)-AMP <=> Fumarate + AMP (R01083, EC 4.3.2.2). Catalysed by adenylosuccinate lyase: ADSL (137160745).
3. AMP <=> ADP. ATP + AMP <=> 2 ADP (R00127, EC 2.7.4.3). Catalysed by adenylate kinase: AK6 (137166967).
4. ADP <=> ATP. Reaction R00331.

Adenine ribonucleotide degradation, AMP => Urate (module M00958, partly present)
1. AMP => IMP. Reaction R00181.
2. IMP => Inosine. IMP + H2O <=> Inosine + Orthophosphate (R01126, EC 3.1.3.5). Catalysed by 5'-nucleotidase: NT5C1A (137143738), NT5M (137144084), NT5C2 (137146012), 137147978, NT5C1B (137150737), NT5C (137152692), 137167053.
3. From the substrate of step 1: AMP => Adenosine. AMP + H2O <=> Adenosine + Orthophosphate (R00183, EC 3.1.3.5). Catalysed by 5'-nucleotidase: NT5C1A, NT5M, NT5C2, 137147978, NT5C1B, NT5C, 137167053.
4. Adenosine => Inosine. Adenosine + H2O <=> Inosine + Ammonia (R01560, EC 3.5.4.4). Catalysed by adenosine deaminase: ADA (137157138).
5. Inosine <=> Hypoxanthine. Reaction R01863.
6. Hypoxanthine => Xanthine. Hypoxanthine + NAD+ + H2O <=> Xanthine + NADH + H+ (R01768, EC 1.17.1.4). Catalysed by xanthine dehydrogenase/oxidase: XDH (137164187). Alternatively: Hypoxanthine + Oxygen + H2O <=> Xanthine + Hydrogen peroxide (R01769, EC 1.17.3.2). Catalysed by xanthine dehydrogenase/oxidase: XDH.
7. Xanthine => Urate. Xanthine + NAD+ + H2O <=> Urate + NADH + H+ (R02103, EC 1.17.1.4). Catalysed by xanthine dehydrogenase/oxidase: XDH. Alternatively: Xanthine + H2O + Oxygen <=> Urate + Hydrogen peroxide (R02107, EC 1.17.3.2). Catalysed by xanthine dehydrogenase/oxidase: XDH.

Deoxyribonucleotide biosynthesis, ADP/GDP/CDP/UDP => dATP/dGTP/dCTP/dUTP (module M00053, partly present)
1. ADP => dADP. dADP + Thioredoxin disulfide + H2O <=> Thioredoxin + ADP (R02017, EC 1.17.4.1). Catalysed by ribonucleoside-diphosphate reductase subunit M1: RRM1 (137166515); ribonucleoside-diphosphate reductase subunit M2: RRM2B (137146172), RRM2 (137150761).
2. dADP <=> dATP. Reaction R01137.
3. New starting compound: GDP => dGDP. dGDP + Thioredoxin disulfide + H2O <=> GDP + Thioredoxin (R02019, EC 1.17.4.1). Catalysed by ribonucleoside-diphosphate reductase subunit M1: RRM1; ribonucleoside-diphosphate reductase subunit M2: RRM2B, RRM2.
4. dGDP <=> dGTP. Reaction R01857.
5. New starting compound: CDP => dCDP. dCDP + Thioredoxin disulfide + H2O <=> Thioredoxin + CDP (R02024, EC 1.17.4.1). Catalysed by ribonucleoside-diphosphate reductase subunit M1: RRM1; ribonucleoside-diphosphate reductase subunit M2: RRM2B, RRM2.
6. dCDP <=> dCTP. Reaction R02326.
7. New starting compound: UDP <=> dUDP. dUDP + Thioredoxin disulfide + H2O <=> Thioredoxin + UDP (R02018, EC 1.17.4.1). Catalysed by ribonucleoside-diphosphate reductase subunit M1: RRM1; ribonucleoside-diphosphate reductase subunit M2: RRM2B, RRM2.
8. dUDP <=> dUTP. Reaction R02331.

Pyrimidine ribonucleotide biosynthesis, UMP => UDP/UTP,CDP/CTP (module M00052, partly present)
1. UMP <=> UDP. ATP + UMP <=> ADP + UDP (R00158, EC 2.7.4.14). Catalysed by UMP-CMP kinase: CMPK1 (137144995).
2. UDP <=> UTP. Reaction R00156.
3. UTP => CTP. ATP + UTP + Ammonia <=> ADP + Orthophosphate + CTP (R00571, EC 6.3.4.2). Catalysed by CTP synthase: CTPS1 (137141683), CTPS2 (137165016). Alternatively: ATP + UTP + L-Glutamine + H2O <=> ADP + Orthophosphate + CTP + L-Glutamate (R00573, EC 6.3.4.2). Catalysed by CTP synthase: CTPS1, CTPS2.
4. CTP <=> CDP. Reaction R00570.

Pyrimidine deoxyribonucleotide biosynthesis, UDP => dTTP (module M00938, partly present)
1. UDP <=> dUDP. Reaction R02018 (RRM1, RRM2B, RRM2), as in step 7 of module M00053.
2. dUDP <=> dUTP. Reaction R02331.
3. dUTP => dUMP. dUTP + H2O <=> dUMP + Diphosphate (R02100, EC 3.6.1.23). Catalysed by dUTP diphosphatase: DUT (137158350).
4. dUMP => dTMP. Reaction R02101 or R06613.
5. dTMP => dTDP. ATP + dTMP <=> ADP + dTDP (R02094, EC 2.7.4.9). Catalysed by dTMP kinase: DTYMK (137147154).
6. dTDP <=> dTTP. Reaction R02093.

Guanine ribonucleotide degradation, GMP => Urate (module M00959, partly present)
1. GMP => Guanosine. GMP + H2O <=> Guanosine + Orthophosphate (R01227, EC 3.1.3.5). Catalysed by 5'-nucleotidase: NT5C1A, NT5M, NT5C2, 137147978, NT5C1B, NT5C, 137167053.
2. Guanosine <=> Guanine. Reaction R02147.
3. Guanine => Xanthine. Guanine + H2O <=> Xanthine + Ammonia (R01676, EC 3.5.4.3). Catalysed by guanine deaminase: GDA (137166646).
4. Xanthine => Urate. Reaction R02103 (XDH), as in step 7 of module M00958. Alternatively: Reaction R02107 (XDH), as in step 7 of module M00958.

Further reactions
* Xanthosine 5'-phosphate => GMP. ATP + Xanthosine 5'-phosphate + Ammonia <=> AMP + Diphosphate + GMP (R01230, EC 6.3.5.2). Catalysed by GMP synthase (glutamine-hydrolysing): GMPS (137153506).
* Xanthosine 5'-phosphate => GMP. ATP + Xanthosine 5'-phosphate + L-Glutamine + H2O <=> AMP + Diphosphate + GMP + L-Glutamate (R01231, EC 6.3.5.2). Catalysed by GMP synthase (glutamine-hydrolysing): GMPS.
* ADP => AMP. ADP + H2O <=> AMP + Orthophosphate (R00122, EC 3.6.1.5). Catalysed by apyrase: ENTPD1 (137145985), 137161943, 137162014, ENTPD3 (137162229).
* Adenine <=> AMP. AMP + Diphosphate <=> Adenine + 5-Phospho-alpha-D-ribose 1-diphosphate (R00190, EC 2.4.2.7). Catalysed by adenine phosphoribosyltransferase: APRT (137147845).
* Hypoxanthine => IMP. IMP + Diphosphate <=> Hypoxanthine + 5-Phospho-alpha-D-ribose 1-diphosphate (R01132, EC 2.4.2.8). Catalysed by hypoxanthine phosphoribosyltransferase: HPRT1 (137153038).
* GDP => GMP. GDP + H2O <=> GMP + Orthophosphate (R00328, EC 3.6.1.5, 3.6.1.6). Catalysed by apyrase: ENTPD1, 137161943, 137162014, ENTPD3; ectonucleoside triphosphate diphosphohydrolase 5/6: ENTPD6 (137143193), ENTPD5 (137143651); soluble calcium-activated nucleotidase 1: CANT1 (137152535); ectonucleoside triphosphate diphosphohydrolase 4: ENTPD4 (137150043).
* GMP => IMP. IMP + Ammonia + NADP+ <=> GMP + NADPH + H+ (R01134, EC 1.7.1.7). Catalysed by GMP reductase: GMPR2 (137143409), GMPR (137166594).
* Deoxyguanosine => dGMP. ATP + Deoxyguanosine <=> ADP + dGMP (R01967, EC 2.7.1.113). Catalysed by deoxycitidine/deoxyadenosine/deoxyguanosine kinase: DCK (137158966); deoxyguanosine kinase: DGUOK (137142850).
* dGMP => Deoxyguanosine. dGMP + H2O <=> Deoxyguanosine + Orthophosphate (R01968, EC 3.1.3.5, 3.1.3.89). Catalysed by 5'-nucleotidase: NT5C1A, NT5M, NT5C2, 137147978, NT5C1B, NT5C, 137167053; 5'-deoxynucleotidase: HDDC2 (137152148).
* Guanine => GMP. GMP + Diphosphate <=> Guanine + 5-Phospho-alpha-D-ribose 1-diphosphate (R01229, EC 2.4.2.8). Catalysed by hypoxanthine phosphoribosyltransferase: HPRT1.
* CDP => CMP. CDP + H2O <=> CMP + Orthophosphate (R00514, EC 3.6.1.5). Catalysed by apyrase: ENTPD1, 137161943, 137162014, ENTPD3.
* UMP => Uridine. UMP + H2O <=> Uridine + Orthophosphate (R00963, EC 3.1.3.5). Catalysed by 5'-nucleotidase: NT5C1A, NT5M, NT5C2, 137147978, NT5C1B, NT5C, 137167053.
* Uridine => UMP. ATP + Uridine <=> ADP + UMP (R00964, EC 2.7.1.48). Catalysed by uridine kinase: UCK2 (137142924), UCK1 (137148840), 137154734, UCKL1 (137156995).
* Uridine => UMP. GTP + Uridine <=> GDP + UMP (R00968, EC 2.7.1.48). Catalysed by uridine kinase: UCK2, UCK1, 137154734, UCKL1.
* Uridine <=> Uracil. Uridine + Orthophosphate <=> Uracil + alpha-D-Ribose 1-phosphate (R01876, EC 2.4.2.3). Catalysed by uridine phosphorylase: UPP2 (137153725), UPP1 (137154659).
* CMP => Cytidine. CMP + H2O <=> Cytidine + Orthophosphate (R00511, EC 3.1.3.5). Catalysed by 5'-nucleotidase: NT5C1A, NT5M, NT5C2, 137147978, NT5C1B, NT5C, 137167053.
* Cytidine => CMP. ATP + Cytidine <=> ADP + CMP (R00513, EC 2.7.1.48). Catalysed by uridine kinase: UCK2, UCK1, 137154734, UCKL1.
* CMP <=> CDP. ATP + CMP <=> ADP + CDP (R00512, EC 2.7.4.14). Catalysed by UMP-CMP kinase: CMPK1.
* Cytidine => CMP. GTP + Cytidine <=> GDP + CMP (R00517, EC 2.7.1.48). Catalysed by uridine kinase: UCK2, UCK1, 137154734, UCKL1.
* Cytidine => Uridine. Cytidine + H2O <=> Uridine + Ammonia (R01878, EC 3.5.4.5). Catalysed by cytidine deaminase: CDA (137165956).
* dCTP => dCMP. dCTP + H2O <=> dCMP + Diphosphate (R01668, EC 3.6.1.12). Catalysed by dCTP diphosphatase: DCTPP1 (137164766).
* dUMP => dUDP. ATP + dUMP <=> ADP + dUDP (R02098, EC 2.7.4.9). Catalysed by dTMP kinase: DTYMK.
* dUMP => Deoxyuridine. dUMP + H2O <=> Deoxyuridine + Orthophosphate (R02102, EC 3.1.3.5, 3.1.3.89). Catalysed by 5'-nucleotidase: NT5C1A, NT5M, NT5C2, 137147978, NT5C1B, NT5C, 137167053; 5'-deoxynucleotidase: HDDC2.
* Deoxyuridine => dUMP. ATP + Deoxyuridine <=> ADP + dUMP (R02099, EC 2.7.1.21). Catalysed by thymidine kinase: TK2 (137147756), TK1 (137152522).
* dCMP => Deoxycytidine. dCMP + H2O <=> Deoxycytidine + Orthophosphate (R01664, EC 3.1.3.5, 3.1.3.89). Catalysed by 5'-nucleotidase: NT5C1A, NT5M, NT5C2, 137147978, NT5C1B, NT5C, 137167053; 5'-deoxynucleotidase: HDDC2.
* Deoxycytidine => dCMP. ATP + Deoxycytidine <=> ADP + dCMP (R01666, EC 2.7.1.74). Catalysed by deoxycitidine/deoxyadenosine/deoxyguanosine kinase: DCK.
* dCMP <=> dCDP. ATP + dCMP <=> ADP + dCDP (R01665, EC 2.7.4.14). Catalysed by UMP-CMP kinase: CMPK1.
* Deoxycytidine => Deoxyuridine. Deoxycytidine + H2O <=> Deoxyuridine + Ammonia (R02485, EC 3.5.4.5). Catalysed by cytidine deaminase: CDA.
* dTMP => Thymidine. dTMP + H2O <=> Thymidine + Orthophosphate (R01569, EC 3.1.3.5, 3.1.3.89). Catalysed by 5'-nucleotidase: NT5C1A, NT5M, NT5C2, 137147978, NT5C1B, NT5C, 137167053; 5'-deoxynucleotidase: HDDC2.
* Thymidine => dTMP. ATP + Thymidine <=> ADP + dTMP (R01567, EC 2.7.1.21). Catalysed by thymidine kinase: TK2, TK1.
* Thymidine <=> Thymine. Thymidine + Orthophosphate <=> Thymine + 2-Deoxy-D-ribose 1-phosphate (R01570, EC 2.4.2.4). Catalysed by thymidine phosphorylase: TYMP (137142172).
* dTDP => dTMP. dTDP + H2O <=> dTMP + Orthophosphate (R02092, EC 3.6.1.5). Catalysed by apyrase: ENTPD1, 137161943, 137162014, ENTPD3.
* dTTP => dTDP. dTTP + H2O <=> dTDP + Orthophosphate (R02095, EC 3.6.1.5). Catalysed by apyrase: ENTPD1, 137161943, 137162014, ENTPD3.
* dTTP => dTMP. dTTP + H2O <=> dTMP + Diphosphate (R11323, EC 3.6.1.9). Catalysed by ectonucleotide pyrophosphatase/phosphodiesterase family member 1/3: ENPP3 (137152173), ENPP1 (137152174).
* Adenosine <=> AMP. ATP + Adenosine <=> ADP + AMP (R00185, EC 2.7.1.20). Catalysed by adenosine kinase: ADK (137147273).
* Xanthine => Xanthosine 5'-phosphate. Xanthosine 5'-phosphate + Diphosphate <=> Xanthine + 5-Phospho-alpha-D-ribose 1-diphosphate (R02142, EC 2.4.2.8). Catalysed by hypoxanthine phosphoribosyltransferase: HPRT1.
* Xanthosine 5'-phosphate => Xanthosine. Xanthosine 5'-phosphate + H2O <=> Xanthosine + Orthophosphate (R02719, EC 3.1.3.5). Catalysed by 5'-nucleotidase: NT5C1A, NT5M, NT5C2, 137147978, NT5C1B, NT5C, 137167053.
* ATP => ADP. ATP + H2O <=> ADP + Orthophosphate (R00086, EC 3.6.1.5). Catalysed by apyrase: ENTPD1, 137161943, 137162014, ENTPD3.
* ATP => AMP. ATP + H2O <=> AMP + Diphosphate (R00087, EC 3.6.1.9). Catalysed by ectonucleotide pyrophosphatase/phosphodiesterase family member 1/3: ENPP3, ENPP1.
* GTP => GDP. GTP + H2O <=> GDP + Orthophosphate (R00335, EC 3.6.1.5). Catalysed by apyrase: ENTPD1, 137161943, 137162014, ENTPD3.
* GTP => GMP. GTP + H2O <=> GMP + Diphosphate (R00426, EC 3.6.1.9). Catalysed by ectonucleotide pyrophosphatase/phosphodiesterase family member 1/3: ENPP3, ENPP1.
* UTP => UDP. UTP + H2O <=> UDP + Orthophosphate (R00159, EC 3.6.1.5). Catalysed by apyrase: ENTPD1, 137161943, 137162014, ENTPD3.
* UTP => UMP. UTP + H2O <=> UMP + Diphosphate (R00662, EC 3.6.1.9). Catalysed by ectonucleotide pyrophosphatase/phosphodiesterase family member 1/3: ENPP3, ENPP1.
* CTP => CMP. CTP + H2O <=> CMP + Diphosphate (R00515, EC 3.6.1.9). Catalysed by ectonucleotide pyrophosphatase/phosphodiesterase family member 1/3: ENPP3, ENPP1.
* CTP => CDP. CTP + H2O <=> CDP + Orthophosphate (R00569, EC 3.6.1.5). Catalysed by apyrase: ENTPD1, 137161943, 137162014, ENTPD3.
* 2'-Deoxyinosine 5'-phosphate => Deoxyinosine. 2'-Deoxyinosine 5'-phosphate + H2O <=> Deoxyinosine + Orthophosphate (R12958, EC 3.1.3.5, 3.1.3.89). Catalysed by 5'-nucleotidase: NT5C1A, NT5M, NT5C2, 137147978, NT5C1B, NT5C, 137167053; 5'-deoxynucleotidase: HDDC2.
* dIDP => 2'-Deoxyinosine 5'-phosphate. dIDP + H2O <=> 2'-Deoxyinosine 5'-phosphate + Orthophosphate (R10235, EC 3.6.1.64). Catalysed by U8 snoRNA-decapping enzyme: 137149637.
* ITP => IDP. ITP + H2O <=> IDP + Orthophosphate (R00719, EC 3.6.1.5). Catalysed by apyrase: ENTPD1, 137161943, 137162014, ENTPD3.
* IDP => IMP. IDP + H2O <=> IMP + Orthophosphate (R00961, EC 3.6.1.5, 3.6.1.6, 3.6.1.64). Catalysed by apyrase: ENTPD1, 137161943, 137162014, ENTPD3; ectonucleoside triphosphate diphosphohydrolase 5/6: ENTPD6, ENTPD5; soluble calcium-activated nucleotidase 1: CANT1; ectonucleoside triphosphate diphosphohydrolase 4: ENTPD4; U8 snoRNA-decapping enzyme: 137149637.
* dAMP <=> dADP. ATP + dAMP <=> ADP + dADP (R01547, EC 2.7.4.3). Catalysed by adenylate kinase: AK6.
* dAMP => Deoxyadenosine. dAMP + H2O <=> Deoxyadenosine + Orthophosphate (R02088, EC 3.1.3.5, 3.1.3.89). Catalysed by 5'-nucleotidase: NT5C1A, NT5M, NT5C2, 137147978, NT5C1B, NT5C, 137167053; 5'-deoxynucleotidase: HDDC2.
* Deoxyadenosine => dAMP. ATP + Deoxyadenosine <=> ADP + dAMP (R02089, EC 2.7.1.76). Catalysed by deoxycitidine/deoxyadenosine/deoxyguanosine kinase: DCK.
* Deoxyadenosine => Deoxyinosine. Deoxyadenosine + H2O <=> Deoxyinosine + Ammonia (R02556, EC 3.5.4.4). Catalysed by adenosine deaminase: ADA.

Modules complete in this genome
* Adenine ribonucleotide biosynthesis, IMP => ADP,ATP (M00049)
